EMBL GEMs Ralstonia pickettii 12J: genome-scale metabolic model of Ralstonia pickettii 12J
Built automatically with CarveMe from the RefSeq genome (Machado et al. 2018, PMID 30192979).

The model has 1950 reactions, 1355 metabolites and 1055 genes. Metabolites by compartment: cytosol 932, periplasm 252, extracellular space 171.
The model file names no subsystems; reactions are grouped by the subsystem or pathway that their identifiers have in BiGG, VMH, KEGG or MetaCyc, so a group may be only a fragment of its pathway.

Subsystems (reactions, genes):
- Glycerophospholipid metabolism: 191, 26
- Transport, Inner Membrane: 175, 120
- Exchange and demand reactions: 172, 0
- Cofactor and Prosthetic Group Biosynthesis: 134, 127
- Cell Envelope Biosynthesis: 121, 52
- Alternate Carbon Metabolism: 101, 89
- Transport, Outer Membrane Porin: 97, 4
- Nucleotide Salvage Pathway: 90, 65
- Transport: 63, 75
- Membrane Lipid Metabolism: 58, 47
- Inorganic Ion Transport and Metabolism: 47, 39
- Arginine and proline metabolism: 38, 36
- Lipopolysaccharide Biosynthesis / Recycling: 38, 35
- Transport, extracellular: 30, 17
- Murein Recycling: 28, 22
- Transport, Outer Membrane: 27, 6
- Oxidative Phosphorylation: 27, 50
- PHAs Metabolism: 24, 2
- Purine and Pyrimidine Biosynthesis: 22, 20
- Glycolysis / Gluconeogenesis: 22, 26
- Tyrosine, Tryptophan, and Phenylalanine Metabolism: 20, 28
- Reactions with no subsystem: 19, 15
- Valine, leucine, and isoleucine metabolism: 18, 21
- Aromatic Compounds Degradation, Toluene Pathway: 17, 10
- Methionine Metabolism: 16, 16
- Histidine metabolism: 15, 22
- Folate Metabolism: 13, 17
- Threonine and Lysine Metabolism: 13, 18
- Aromatic Compounds Degradation, B Ketoadipate pathway: 12, 16
- Pyruvate metabolism: 12, 17
- Cysteine Metabolism: 12, 18
- Pentose phosphate pathway: 12, 11
- Murein Biosynthesis: 12, 7
- Lysine metabolism: 11, 4
- Citric Acid Cycle: 11, 17
- Carbohydrates and related molecules: 10, 5
- Nitrogen metabolism: 10, 10
- Glycine and Serine Metabolism: 9, 13
- Membrane Metabolism: 9, 1
- 4 hydroxyphenylacetate catabolism: 8, 8
- Alanine and Aspartate Metabolism: 8, 12
- Amino acids and related molecules: 8, 5
- Tyrosine metabolism: 6, 8
- Aromatic Compound degradation: 6, 5
- Lipids: 6, 5
- Vitamins and Cofactor Biosynthesis: 6, 4
- Glutamate metabolism: 6, 6
- Anaplerotic Reactions: 6, 8
- Valine, leucine and isoleucine degradation: 5, 4
- Sulfur metabolism: 4, 5
- Methylglyoxal Metabolism: 4, 9
- Glycine, serine, alanine, and threonine metabolism: 4, 4
- NAD Metabolism: 4, 3
- Glycolysis: 3, 4
- Aromatic Acid Breakdown: 3, 5
- Fatty Acid Degradation: 3, 8
- Riboflavin metabolism: 3, 3
- Propanoate metabolism: 3, 7
- Butanoate metabolism: 3, 2
- TCA cycle: 3, 3
- Nucleotide Metabolism: 3, 2
- Pyrimidine metabolism: 3, 2
- Pyrimidine catabolism: 3, 1
- Fatty acid activation: 3, 4
- Phosphate and sulfur: 3, 1
- Central Metabolism: 3, 4
- Glyoxylate Metabolism: 3, 3
- Purine synthesis: 2, 1
- Glycerolipid metabolism: 2, 2
- Respiratory chain: 2, 1
- Glycine, serine and threonine metabolism: 2, 3
- Putative Transporters: 2, 2
- cyanophycin metabolism: 2, 1
- Purine metabolism: 2, 1
- Folate biosynthesis: 2, 1
- Nucleotides and nucleic acids: 2, 3
- Fatty Acid Metabolism: 2, 1
- Fructose and mannose metabolism: 2, 2
- Glyoxylate and dicarboxylate metabolism: 2, 5
- Biomass and maintenance functions: 2, 3
- Gluconeogenesis: 2, 2
- Respiration: 2, 2
- Benzoate degradation: 1, 2
- Urea cycle and metabolism of amino groups: 1, 1
- Aminosugars metabolism: 1, 0
- Coenzymes and prosthetic groups: 1, 0
- Purine metabolism (De novo): 1, 2
- Stickland Reaction: 1, 1
- Redox Metabolism: 1, 1
- Urea cycle/amino group metabolism: 1, 1
- Alternate Carbon and Nitrogen source, Amines and Polyamines Metabolism: 1, 1
- ROS Detoxification: 1, 1
- Cellulose Metabolism: 1, 0
- Other Amino Acid Metabolism: 1, 2
- Other function: 1, 1
- Secondary transporters: 1, 0
- Tetrahydrobiopterin: 1, 1
- Fatty acid synthesis: 1, 0
- Methane metabolism: 1, 2
- Membrane bioenergetics: 1, 0
- Galactose metabolism: 1, 0
- Calvin cycle/Pentose phosphate pathway: 1, 1
- Glutathione metabolism: 1, 2
- Terpenoid backbone biosynthesis: 1, 2
- Polyprenyl Metabolism: 1, 1
- Photosynthesis: 1, 1
- 1 2 Propanediol Catabolism: 1, 1
- Inositol Metabolism: 1, 1
- Energy Metabolism: 1, 1
- Nicotinate and nicotinamide metabolism: 1, 1
- Other: 1, 0
- Amino Acid Metabolism: 1, 2
- Homogentisate Pathway: 1, 1
- Vitamin B6 metabolism: 1, 2
- Pyridoxine Metabolism: 1, 1
- Alternate Carbon source: 1, 0
- Nucleotides: 1, 2
- Glycogen and sucrose metabolism: 1, 1
- Oxidoreduction of electron transfer metabolites: 1, 1
- Cofactor and Prosthetic Group Metabolism: 1, 4
- Tryptophan metabolism: 1, 4
- UREA CYCLE: 1, 7
- Transport, ABC system: 1, 5

Biomass reaction Biomass reaction: 0.000215957 10-Formyltetrahydrofolate + 0.497466 L-Alanine + 0.000215957 S-Adenosyl-L-methionine + 0.286451 L-Arginine + 0.233442 L-Asparagine + 0.233442 L-Aspartate + 52.4155 ATP + 0.00504062 Calcium + 0.00504062 Chloride + 0.000557809 Coenzyme A + 9.68419e-05 Co2+ + 0.129292 CTP + 0.000686609 Cu2+ + 0.0886878 L-Cysteine + 0.0253397 DATP + 0.0261638 DCTP + 0.0261638 DGTP + 0.0253397 DTTP + 0.000215957 Flavin adenine dinucleotide oxidized + 0.00650293 Fe2+ + 0.00756142 Fe3+ + 0.254849 L-Glutamine + 0.254849 L-Glutamate + 0.59329 Glycine + 0.208303 GTP + 47.0666 H2O + 0.0917461 L-Histidine + 0.281354 L-Isoleucine + 0.189029 Potassium + 0.436303 L-Leucine + 0.332324 L-Lysine + 0.148832 L-Methionine + 0.00840103 Magnesium + 0.000215957 5,10-Methylenetetrahydrofolate + 0.000669178 Mn2+ + 9.68419e-05 Menaquinol 8 + 0.00177318 Nicotinamide adenine dinucleotide + 0.000432883 Nicotinamide adenine dinucleotide phosphate + 0.179414 L-Phenylalanine + 0.214074 L-Proline + 0.000215957 Pyridoxal 5'-phosphate + 0.000215957 Riboflavin + 0.208977 L-Serine + 0.004201 Sulfate + 0.000215957 5,6,7,8-Tetrahydrofolate + 0.000215957 Thiamine diphosphate + 0.245675 L-Threonine + 0.0550478 L-Tryptophan + 0.133541 L-Tyrosine + 0.0968419 Undecaprenyl-diphospho-N-acetylmuramoyl-(N-acetylglucosamine)-L-ala-D-glu-meso-2,6-diaminopimeloyl-D-ala-D-ala + 0.139553 UTP + 0.409798 L-Valine + 0.000330231 Zinc => 52.2462 ADP + 52.2462 H+ + 52.242 Phosphate + 0.749462 Diphosphate